One subsystem of AGORA2 Staphylococcus aureus M1451, a genome-scale metabolic model of Staphylococcus aureus M1451, version 2.01: 10 reactions and 9 genes.

1. 5aizc decarboxylase, EC 4.1.1.21
   5-amino-1-(5-phospho-D-ribosyl)imidazole-4-carboxylate + H+ → 5-amino-1-(5-phospho-D-ribosyl)imidazole + CO2  (cytosol)
   Genes: (U97_RS09015 and U97_RS09020) or U97_RS09020 or U97_RS09015

2. adenosine hydrolase, EC 3.2.2.8
   Adenosine + H2O → Adenine + D-ribose  (cytosol)
   Genes: U97_RS05095

3. Purine-Nucleoside Phosphorylase (Deoxyadenosine), EC 2.4.2.1
   2-deoxyadenosine + phosphate ⇌ 2-Deoxy-D-ribose 1-phosphate + Adenine  (cytosol)
   Genes: U97_RS14560 or U97_RS04575

4. Purine-Nucleoside Phosphorylase (Deoxyguanosine), EC 2.4.2.1, 2.4.2.4
   Deoxyguanosine + phosphate ⇌ 2-Deoxy-D-ribose 1-phosphate + Guanine  (cytosol)
   Genes: U97_RS14560 or U97_RS04575

5. Purine-Nucleoside Phosphorylase (Deoxyinosine), EC 2.4.2.1, 2.4.2.4
   Deoxyinosine + phosphate ⇌ 2-Deoxy-D-ribose 1-phosphate + Hypoxanthine  (cytosol)
   Genes: U97_RS04575 or U97_RS14560

6. Purine-Nucleoside Phosphorylase (Inosine), EC 2.4.2.1, 2.4.2.15
   Inosine + phosphate ⇌ Hypoxanthine + alpha-D-Ribose 1-phosphate  (cytosol)
   Genes: U97_RS14560 or U97_RS04575

7. Purine-Nucleoside Phosphorylase (Guanosine), EC 2.4.2.1, 2.4.2.15
   Guanosine + phosphate ⇌ Guanine + alpha-D-Ribose 1-phosphate  (cytosol)
   Genes: U97_RS04575 or U97_RS14560

8. 5-Nucleotidase (IMP), EC 3.1.3.5, 3.1.3.99
   H2O + IMP → Inosine + phosphate  (cytosol)
   Genes: U97_RS17500

9. xanthine phosphoribosyltransferase, EC 2.4.2.22, 2.4.2.8
   5-Phospho-alpha-D-ribose 1-diphosphate + Xanthine → Diphosphate + Xanthosine 5-phosphate  (cytosol)
   Genes: 1158494.3.347.peg

10. Xanthine phosphoribosyltransferase, reversible, EC 2.4.2.22, 2.4.2.8
   Diphosphate + Xanthosine 5-phosphate ⇌ 5-Phospho-alpha-D-ribose 1-diphosphate + Xanthine  (cytosol)
   Genes: U97_RS06270 or U97_RS05790

Subsystem: Purine catabolism